Tyrosine, Tryptophan, and Phenylalanine Metabolism in Saccharomyces cerevisiae S288C
Subsystem of Results_151015_negative_control_0.25_iMM904_NADcorrected_1127_FTHFLm_g_m_n_c (tlawrence3/Tasmanian-Devil), a genome-scale metabolic model of Saccharomyces cerevisiae S288C. It holds 8 reactions and 7 genes.
The model file names no subsystems; reactions are grouped by the subsystem or pathway that their identifiers have in BiGG, VMH, KEGG or MetaCyc, so a group may be only a fragment of its pathway.

- 5 O 1 Carboxyvinyl 3 phosphoshikimate → chorismate in the cytosol. Chorismate synthase (EC 4.2.3.5), encoded by ARO2.
- D Erythrose 4 phosphate + Phosphoenolpyruvate → 2 Dehydro 3 deoxy D arabino heptonate 7 phosphate in the cytosol. 3-deoxy-D-arabino-heptulosonate 7-phosphate synthetase (EC 2.5.1.54), encoded by ARO4 or ARO3.
- 2 Dehydro 3 deoxy D arabino heptonate 7 phosphate → 3_Dehydroquinate in the cytosol. 3-dehydroquinate synthase (EC 4.2.3.4), encoded by ARO1.
- 3_Dehydroquinate → 3_Dehydroshikimate in the cytosol. 3-dehydroquinate dehydratase, irreversible (EC 4.2.1.10), encoded by ARO1.
- D Erythrose 4 phosphate + Phosphoenolpyruvate → 2 Dehydro 3 deoxy D arabino heptonate 7 phosphate in the mitochondrion. 2 deoxy D arabino heptulosonate 7 phosphate synthetase  mitochondrial (EC 2.5.1.54), encoded by ARO3.
- Shikimate → Shikimate 5 phosphate in the cytosol. Shikimate kinase (EC 2.7.1.71), encoded by ARO1.
- 10_Formyltetrahydrofolate + L_Tyrosine → N Formyl L tyrosine + 5 6 7 8 Tetrahydrofolate in the cytosol. L tyrosine N formyltransferase, encoded by DIT1.
- 2 N Formyl L tyrosine → N N bisformyl dityrosine in the cytosol. N formyltyrosine oxidase, encoded by DIT2 and NCP1.